One subsystem of Azorhizobium_SEED_model (AzizBenA/iABA974_SoF1_GEM), a genome-scale metabolic model of an organism or community that the file does not name: 11 reactions and 15 genes.
The model file names no subsystems; reactions are grouped by the subsystem or pathway that their identifiers have in BiGG, VMH, KEGG or MetaCyc, so a group may be only a fragment of its pathway.

1. CDP-3,6-dideoxy-D-glucose 2-epimerase, EC 5.1.3.10
   CDPparatose ⇌ CDPtyvelose  (cytosol_0)
   Genes: fig|6666666.1103130.peg.605

2. N-Acetyl-D-glucosamine 6-phosphate 2-epimerase, EC 5.1.3.9
   N-Acetyl-D-glucosamine 6-phosphate ⇌ N-Acetylmannosamine 6-phosphate  (cytosol_0)
   Genes: fig|6666666.1103130.peg.1463 or fig|6666666.1103130.peg.762 or fig|6666666.1103130.peg.4271 or fig|6666666.1103130.peg.2197

3. UDP-N-acetylmuramate:NADP+ oxidoreductase, EC 1.1.1.158, 1.3.1.98
   NADP + UDP-MurNAc ⇌ NADPH + H+ + UDP-N-acetylglucosamine enolpyruvate  (cytosol_0)
   Genes: fig|6666666.1103130.peg.4604

4. Phosphoenolpyruvate UDP N acetyl D glucosamine 1 carboxyvinyl transferase, EC 2.5.1.7
   UDP-N-acetylglucosamine + Phosphoenolpyruvate ⇌ Phosphate + UDP-N-acetylglucosamine enolpyruvate  (cytosol_0)
   Genes: fig|6666666.1103130.peg.1557

5. chitobiose N acetylglucosaminohydrolase, EC 3.2.1.52
   H2O + Chitobiose → 2 N-Acetyl-D-glucosamine  (cytosol_0)
   Genes: fig|6666666.1103130.peg.413

6. Acetyl-CoA:D-glucosamine-1-phosphate N-acetyltransferase, EC 2.3.1.157
   Acetyl-CoA + D-Glucosamine1-phosphate → CoA + H+ + N-Acetyl-D-glucosamine1-phosphate  (cytosol_0)
   Genes: fig|6666666.1103130.peg.3220 and fig|6666666.1103130.peg.3220

7. UTP:N-acetyl-alpha-D-glucosamine-1-phosphate uridylyltransferase, EC 2.7.7.23
   UTP + N-Acetyl-D-glucosamine1-phosphate ⇌ PPi + UDP-N-acetylglucosamine  (cytosol_0)
   Genes: fig|6666666.1103130.peg.3220 and fig|6666666.1103130.peg.3220

8. UDP-N-acetyl-D-glucosamine 2-epimerase, EC 3.2.1.183, 5.1.3.14
   H2O + UDP-N-acetylglucosamine → UDP + N-Acetyl-D-mannosamine  (cytosol_0)
   Genes: fig|6666666.1103130.peg.605

9. UDP-N-acetyl-D-glucosamine 4-epimerase, EC 5.1.3.2, 5.1.3.7
   UDP-N-acetylglucosamine ⇌ UDP-N-acetyl-D-galactosamine  (cytosol_0)
   Genes: fig|6666666.1103130.peg.3355 or fig|6666666.1103130.peg.3360 or fig|6666666.1103130.peg.3357 or fig|6666666.1103130.peg.222

10. UDP-N-acetyl-D-glucosamine 2-epimerase, EC 5.1.3.14
   UDP-N-acetylglucosamine ⇌ UDP-N-acetyl-D-mannosamine  (cytosol_0)
   Genes: fig|6666666.1103130.peg.605

11. D-Glucosamine 1-phosphate 1,6-phosphomutase, EC 5.4.2.10
   D-Glucosamine1-phosphate ⇌ D-Glucosamine phosphate  (cytosol_0)
   Genes: fig|6666666.1103130.peg.4552 or fig|6666666.1103130.peg.6

Genes: fig|6666666.1103130.peg.605, fig|6666666.1103130.peg.3355, fig|6666666.1103130.peg.3360, fig|6666666.1103130.peg.3357, fig|6666666.1103130.peg.222, fig|6666666.1103130.peg.1463, fig|6666666.1103130.peg.762, fig|6666666.1103130.peg.4271, fig|6666666.1103130.peg.2197, fig|6666666.1103130.peg.4604, fig|6666666.1103130.peg.1557, fig|6666666.1103130.peg.413, fig|6666666.1103130.peg.3220, fig|6666666.1103130.peg.4552, fig|6666666.1103130.peg.6

Subsystem: Amino sugar and nucleotide sugar metabolism